Glycolysis/gluconeogenesis in Butyricimonas synergistica DSM 23225
Subsystem of AGORA 1.03 Butyricimonas synergistica DSM 23225, a genome-scale metabolic model of Butyricimonas synergistica DSM 23225. It holds 25 reactions and 31 genes.

1. Aldehyde Dehydrogenase (Acetaldehyde, NAD), EC 1.2.1.3, 1.2.1.5
   acetaldehyde + H2O + NAD+ -> acetate + 2 H+ + NADH  (cytosol)
   Genes: g.29568.CDS.1626

2. Acetyl Coenzyme A Synthetase, EC 6.2.1.1
   acetate + ATP + CoA -> Acetyl-CoA + AMP + Diphosphate  (cytosol)
   Genes: 1121129.3.peg.682

3. Enolase, EC 4.2.1.11
   D-Glycerate 2-phosphate <-> H2O + Phosphoenolpyruvate  (cytosol)
   Genes: 1121129.3.peg.1887

4. Pyruvate Kinase, EC 2.7.1.40
   ADP + H+ + Phosphoenolpyruvate -> ATP + pyruvate  (cytosol)
   Genes: g.29568.CDS.1189

5. Pyruvate,phosphate dikinase., EC 2.7.9.1
   ATP + phosphate + pyruvate -> AMP + H+ + Phosphoenolpyruvate + Diphosphate  (cytosol)
   Genes: g.29568.CDS.2175

6. phosphoenolpyruvate synthase, EC 2.7.9.2
   ATP + H2O + pyruvate -> AMP + 2 H+ + Phosphoenolpyruvate + phosphate  (cytosol)
   Genes: g.29568.CDS.676

7. fructose-1-phosphate kinase, EC 2.7.1.56
   ATP + D-Fructose 1-phosphate -> ADP + D-Fructose 1,6-bisphosphate + H+  (cytosol)
   Genes: g.29568.CDS.1967

8. Fructose-Bisphosphate Aldolase, EC 4.1.2.13
   D-Fructose 1,6-bisphosphate <-> Dihydroxyacetone phosphate + Glyceraldehyde 3-phosphate  (cytosol)
   Genes: 1121129.3.peg.1434 or 1121129.3.peg.3480

9. Triose-Phosphate Isomerase, EC 5.3.1.1
   Dihydroxyacetone phosphate <-> Glyceraldehyde 3-phosphate  (cytosol)
   Genes: 1121129.3.peg.973

10. Glyceraldehyde-3-Phosphate Dehydrogenase, EC 1.2.1.12, 1.2.1.59
   Glyceraldehyde 3-phosphate + NAD+ + phosphate <-> 3-Phospho-D-glyceroyl phosphate + H+ + NADH  (cytosol)
   Genes: 1121129.3.peg.21

11. Diphosphoglyceromutase, EC 5.4.2.4
   3-Phospho-D-glyceroyl phosphate <-> 2,3-bisphosphonato-D-glycerate(5-) + H+  (cytosol)
   Genes: g.29568.CDS.1860

12. Phosphoglycerate Kinase, EC 2.7.2.3
   3-Phospho-D-glycerate + ATP <-> 3-Phospho-D-glyceroyl phosphate + ADP  (cytosol)
   Genes: 1121129.3.peg.3393

13. Fructose-Bisphosphatase, EC 3.1.3.11
   D-Fructose 1,6-bisphosphate + H2O -> D-Fructose 6-phosphate + phosphate  (cytosol)
   Genes: 1121129.3.peg.2380

14. beta-D-Glucose 6-phosphate ketol-isomerase, EC 5.3.1.9
   beta-D-glucose 6-phosphate <-> D-Fructose 6-phosphate  (cytosol)
   Genes: g.29568.CDS.315

15. Phosphofructokinase, EC 2.7.1.11
   ATP + D-Fructose 6-phosphate -> ADP + D-Fructose 1,6-bisphosphate + H+  (cytosol)
   Genes: 1121129.3.peg.230 or 1121129.3.peg.2442

16. Glucose-6-Phosphate Isomerase, EC 5.3.1.9
   D-Glucose 6-phosphate <-> D-Fructose 6-phosphate  (cytosol)
   Genes: 1121129.3.peg.455

17. aldose 1-epimerase (glucose), reversible
   beta D-glucose <-> D-glucose  (cytosol)
   Genes: g.29568.CDS.1141

18. Hexokinase (D-Glucose:ATP), EC 2.7.1.1, 2.7.1.2
   ATP + D-glucose -> ADP + D-Glucose 6-phosphate + H+  (cytosol)
   Genes: 1121129.3.peg.2545 or 1121129.3.peg.3004

19. alpha-D-Glucose 6-phosphate ketol-isomerase, EC 5.1.3.15, 5.3.1.9
   D-Glucose 6-phosphate <-> beta-D-glucose 6-phosphate  (cytosol)
   Genes: g.29568.CDS.315

20. Phosphoglucomutase, EC 5.4.2.2, 5.4.2.5, 5.4.2.8
   D-Glucose 1-phosphate <-> D-Glucose 6-phosphate  (cytosol)
   Genes: g.29568.CDS.3451

21. ATPD-glucose 6-phosphotransferase
   ATP + beta D-glucose -> ADP + beta-D-glucose 6-phosphate + H+  (cytosol)
   Genes: g.29568.CDS.2176 or g.29568.CDS.3809

22. pyruvate dehydrogenase (dihydrolipoamide dehydrogenase)
   dihydrolipoamide + NAD+ -> H+ + lipoamide + NADH  (cytosol)
   Genes: g.29568.CDS.2649 or g.29568.CDS.2649

23. Phosphoenolpyruvate Carboxykinase (GTP)
   GTP + Oxaloacetate -> CO2 + GDP + Phosphoenolpyruvate  (cytosol)
   Genes: g.29568.CDS.2046

24. Phosphofructokinase, EC 2.7.1.11, 2.7.1.144, 2.7.1.56
   ATP + D-Tagatose 6-phosphate -> ADP + H+ + D-Tagatose 1,6-biphosphate  (cytosol)
   Genes: (g.29568.CDS.2776 or g.29568.CDS.123) or g.29568.CDS.1967

25. Phosphoglycerate Mutase, EC 5.4.2.1, 5.4.2.11, 5.4.2.12
   D-Glycerate 2-phosphate <-> 3-Phospho-D-glycerate  (cytosol)
   Genes: 1121129.3.peg.1781 or 1121129.3.peg.249 or 1121129.3.peg.3468